One subsystem of AGORA2 Escherichia coli KTE216, a genome-scale metabolic model of Escherichia coli KTE216, version 2.01: 3 reactions and 5 genes.

reaction | equation | compartment | EC | gene rule | PMID
3alpha,7alpha,24-trihydroxy-5beta-cholestanoyl-CoA oxidoreductase (NAD) | 25(S)-trihydroxycoprostanoyl-CoA + NAD+ <-> 3a,7a-Dihydroxy-5b-24-oxocholestanoyl-CoA + H+ + NADH | cytosol | - | A177_RS21440 or A177_RS04770 | -
11-Deoxycorticosterone ketol-isomerase | 11-deoxycorticosterone <-> 20-Hydroxy-3-oxopregn-4-en-21-al | cytosol | - | WP_000724161.1 or A177_RS02890 | -
Steryl-Sulfatase | 3beta-hydroxyandrost-5-en-17-one 3-sulfate(1-) + H2O -> 3beta-hydroxyandrost-5-en-17-one + H+ + sulfate | cytosol | 3.1.6.2 | A177_RS22340 | -

Genes: A177_RS21440, A177_RS04770, WP_000724161.1, A177_RS02890, A177_RS22340

Subsystem: Steroid metabolism